A KEGG organism pathway
Organism: Neisseria animaloris (Prokaryotes > Bacteria > Betaproteobacteria > Neisseria)
Derived from the reference map by orthology, which does not show that the pathway is active here.

Reaction sequence 1:
1) Nitrate => Nitrite. Nitrite + Acceptor + H2O <=> Nitrate + Reduced acceptor (R00798, EC 1.7.99.-). Catalysed by nitrate reductase / nitrite oxidoreductase, alpha subunit: narG (NCTC12227_00929); nitrate reductase / nitrite oxidoreductase, beta subunit: narY (NCTC12227_00939); nitrate reductase gamma subunit: narI (NCTC12227_00941).
2) Nitrite => Nitric oxide. Nitric oxide + H2O + Ferricytochrome c <=> Nitrite + Ferrocytochrome c + H+ (R00783, EC 1.7.2.1). Catalysed by nitrite reductase (NO-forming): aniA (NCTC12227_00188). Alternatively: Nitric oxide + H2O + Oxidized azurin <=> Nitrite + Reduced azurin + H+ (R00785, EC 1.7.2.1). Catalysed by nitrite reductase (NO-forming): aniA.
3) Nitric oxide => Nitrous oxide. 2 Nitric oxide + 2 Ferrocytochrome c + 2 H+ <=> Nitrous oxide + 2 Ferricytochrome c + H2O (R00294, EC 1.7.2.5). Catalysed by nitric oxide reductase subunit B: nor (NCTC12227_00189).
4) Nitrous oxide => Nitrogen. Nitrogen + 2 Ferricytochrome c + H2O <=> Nitrous oxide + 2 Ferrocytochrome c + 2 H+ (R02804, EC 1.7.2.4). Catalysed by nitrous-oxide reductase: nosZ (NCTC12227_01506).

Further reactions:
  Nitrate => Nitrite. Nitrate + Hydroquinone <=> Nitrite + Quinone + H2O (R09497, EC 1.7.5.1). Catalysed by nitrate reductase / nitrite oxidoreductase, alpha subunit: narG; nitrate reductase / nitrite oxidoreductase, beta subunit: narY; nitrate reductase gamma subunit: narI.

The pathway described above: Nitrogen cycle - Neisseria animaloris
KEGG pathway nani01310
Class: Pathway map
